Cardiolipin Biosynthesis CL(a-13:0/a-15:0/i-20:0/i-17:0)[rac] (SMP0360922)

Organism: Homo sapiens
Category: Metabolite Pathway / Metabolic

Summary:
Cardiolipin (CL) is an important component of the inner mitochondrial membrane where it constitutes about 20% of the total lipid composition. It is essential for the optimal function of numerous enzymes that are involved in mitochondrial energy metabolism (Wikipedia). Cardiolipin biosynthesis occurs mainly in the mitochondria, but there also exists an alternative synthesis route for CDP-diacylglycerol that takes place in the endoplasmic reticulum. This second route may supplement this pathway. All membrane-localized enzymes are coloured dark green in the image. First, dihydroxyacetone phosphate (or glycerone phosphate) from glycolysis is used by the cytosolic enzyme glycerol-3-phosphate dehydrogenase [NAD(+)] to synthesize sn-glycerol 3-phosphate. Second, the mitochondrial outer membrane enzyme glycerol-3-phosphate acyltransferase esterifies an acyl-group to the sn-1 position of sn-glycerol 3-phosphate to form 1-acyl-sn-glycerol 3-phosphate (lysophosphatidic acid or LPA). Third, the enzyme 1-acyl-sn-glycerol-3-phosphate acyltransferase converts LPA into phosphatidic acid (PA or 1,2-diacyl-sn-glycerol 3-phosphate) by esterifying an acyl-group to the sn-2 position of the glycerol backbone. PA is then transferred to the inner mitochondrial membrane to continue cardiolipin synthesis. Fourth, magnesium-dependent phosphatidate cytidylyltransferase catalyzes the conversion of PA into CDP-diacylglycerol. Fifth, CDP-diacylglycerol--glycerol-3-phosphate 3-phosphatidyltransferase synthesizes phosphatidylglycerophosphate (PGP). Sixth, phosphatidylglycerophosphatase and protein-tyrosine phosphatase dephosphorylates PGP to form phosphatidylglycerol (PG). Last, cardiolipin synthase catalyzes the synthesis of cardiolipin by transferring a phosphatidyl group from a second CDP-diacylglycerol to PG. It requires a divalent metal cation cofactor.

Proteins:
Glycerol-3-phosphate dehydrogenase [NAD(+)], cytoplasmic (GPD1, P21695); 1-Acyl-sn-glycerol-3-phosphate acyltransferase epsilon (AGPAT5, Q9NUQ2); Phosphatidate cytidylyltransferase 2 (CDS2, O95674); CDP-diacylglycerol--glycerol-3-phosphate 3-phosphatidyltransferase, mitochondrial (PGS1, Q32NB8); Phosphatidylglycerophosphatase and protein-tyrosine phosphatase 1 (PTPMT1, Q8WUK0); Cardiolipin synthase (CRLS1, Q9UJA2); Glycerol-3-phosphate acyltransferase

Genes in the diagram:
GPAM

Metabolites:
Anteisopentadecanoyl-CoA; Anteisotridecanoyl-CoA; CDP-DG(a-13:0/a-15:0); CDP-DG(i-20:0/i-17:0); Coenzyme A; Cytidine monophosphate; Cytidine triphosphate; Dihydroxyacetone phosphate; Glycerol 3-phosphate; Hydrogen Ion; LysoPA(a-13:0/0:0); NAD; NADH; PA(a-13:0/a-15:0); PG(16:0/16:0); PGP(a-13:0/a-15:0); Phosphate; Pyrophosphate; Water

Reactions among these elements:
1. Dihydroxyacetone phosphate + NADH => Glycerol 3-phosphate + NAD; enzyme: Glycerol-3-phosphate dehydrogenase [NAD(+)], cytoplasmic (GPD1)
2. Anteisotridecanoyl-CoA + Glycerol 3-phosphate => Coenzyme A + LysoPA(a-13:0/0:0); enzyme: Glycerol-3-phosphate acyltransferase (GPAM)
3. LysoPA(a-13:0/0:0) + Anteisopentadecanoyl-CoA => PA(a-13:0/a-15:0) + Coenzyme A; enzyme: 1-Acyl-sn-glycerol-3-phosphate acyltransferase epsilon (AGPAT5)
4. Cytidine triphosphate + PA(a-13:0/a-15:0) => Pyrophosphate + CDP-DG(a-13:0/a-15:0); enzyme: Phosphatidate cytidylyltransferase 2 (CDS2)
5. CDP-DG(a-13:0/a-15:0) + Glycerol 3-phosphate => PGP(a-13:0/a-15:0) + Cytidine monophosphate; enzyme: CDP-diacylglycerol--glycerol-3-phosphate 3-phosphatidyltransferase, mitochondrial (PGS1)

References:
PMID 16678169, PMID 21173190, PMID 22409430, PMID 16460752, PMID 24549054, PMID 7772607, PMID 14702039, PMID 17974005